Lysine metabolism in Streptococcus pneumoniae 2070109
Subsystem of AGORA2 Streptococcus pneumoniae 2070109, a genome-scale metabolic model of Streptococcus pneumoniae 2070109, version 2.01. It holds 8 reactions and 8 genes.

1. 4-hydroxy-tetrahydrodipicolinate synthase (4HTHDS)
   L-Aspartate 4-semialdehyde + Pyruvate <=> 4-hydroxy-tetrahydrodipicolinate + H2O + H+  (cytosol)
   Genes: 914132.3.1002.peg or 914132.3.2128.peg

2. 4-hydroxy-tetrahydrodipicolinate reductase (4HTHDR)
   4-hydroxy-tetrahydrodipicolinate + H+ + NADH <=> H2O + NAD+ + 2,3,4,5-Tetrahydrodipicolinate  (cytosol)
   Genes: 914132.3.1427.peg

3. L,L-diaminopimelate aminotransferase (irreversible) (26DAPLLATi)
   L-glutamate + H2O + H+ + 2,3,4,5-Tetrahydrodipicolinate => LL-2,6-Diaminoheptanedioate + 2-Oxoglutarate  (cytosol)
   Genes: 914132.3.1927.peg

4. Acetyl-L,L-diaminopimelate aminotransferase (ACEDIPIT), EC 2.6.1.-
   2-Oxoglutarate + N6-Acetyl-LL-2,6-diaminoheptanedioate <=> N Acetyl L 2 amino 6 oxopimelate + L-glutamate  (cytosol)
   Genes: 914132.3.1926.peg
   MetaNetX MNXR36038

5. 2,3,4,5-Tetrahydrodipicolinate conversion to L-2-Amino-6-oxopimelate (spontaneous) (L2A6OD2s)
   H2O + H+ + 2,3,4,5-Tetrahydrodipicolinate => L-2-Amino-6-oxopimelate  (cytosol)

6. N-acetyl-L,L-diaminopimelate deacetylase irreversible (DAPDAi)
   H2O + N6-Acetyl-LL-2,6-diaminoheptanedioate => LL-2,6-Diaminoheptanedioate + Acetate  (cytosol)
   Genes: AMCSP04_RS12265

7. diaminopimelate decarboxylase (DAPDC), EC 4.1.1.20
   meso-2,6-Diaminoheptanedioate + H+ => CO2 + L-lysine  (cytosol)
   Genes: AMCSP04_RS11590
   MetaNetX MNXR1430

8. lysine decarboxylase (LYSDC), EC 4.1.1.18
   H+ + L-lysine => 1,5-Diaminopentane + CO2  (cytosol)
   Genes: AMCSP04_RS07270
   MetaNetX MNXR3346

Genes: 914132.3.1927.peg, 914132.3.1427.peg, 914132.3.1002.peg, 914132.3.2128.peg, 914132.3.1926.peg, AMCSP04_RS12265, AMCSP04_RS11590, AMCSP04_RS07270